Organism: Bos taurus
Category: Metabolic

Summary:
A triglyceride (TG, triacylglycerol, TAG, or triacylglyceride) is an ester derived from glycerol and three fatty acids. Triglycerides are the main constituents of body fat in humans and other animals, as well as vegetable fat. They are also present in the blood to enable the bidirectional transference of adipose fat and blood glucose from the liver, and are a major component of human skin oils (Wikipedia). De novo biosynthesis of triglycerides is also known as the phosphatidic acid pathway, and it is mainly associated with the liver and adipose tissue. All membrane-localized enzymes are coloured dark green in the image. First, dihydroxyacetone phosphate (or glycerone phosphate) from glycolysis is used by the cytosolic enzyme glycerol-3-phosphate dehydrogenase [NAD(+)] to synthesize sn-glycerol 3-phosphate. Second, the mitochondrial outer membrane enzyme glycerol-3-phosphate acyltransferase esterifies an acyl-group to the sn-1 position of sn-glycerol 3-phosphate to form 1-acyl-sn-glycerol 3-phosphate (lysophosphatidic acid or LPA). The next three steps are localized to the endoplasmic reticulum membrane. The enzyme 1-acyl-sn-glycerol-3-phosphate acyltransferase converts LPA into phosphatidic acid (1,2-diacyl-sn-glycerol 3-phosphate) by esterifying an acyl-group to the sn-2 position of the glycerol backbone. Next, magnesium-dependent phosphatidate phosphatase catalyzes the conversion of phosphatidic acid into diacylglycerol. Last, the enzyme diacylglycerol O-acyltransferase synthesizes triacylglycerol from diacylglycerol and a fatty acyl-CoA.

Proteins:
Glycerol-3-phosphate dehydrogenase [NAD(+)], cytoplasmic (GPD1, Q5EA88); Dihydroxyacetone phosphate acyltransferase (GNPAT, A4IF87); Lipin 1 (LPIN1, E1BPE8); Diacylglycerol O-acyltransferase 1 (DGAT1, Q8MK44); 1-acyl-sn-glycerol-3-phosphate acyltransferase alpha (AGPAT1, Q95JH2)

Metabolites:
Clupanodonoyl-CoA; Coenzyme A; DG(18:2(9Z,12Z)/18:3(6Z,9Z,12Z)/0:0); Dihydroxyacetone phosphate; Glycerol 3-phosphate; Hydrogen Ion; LPA(18:2(9Z,12Z)/0:0); Linoleoyl-CoA; NAD; NADH; PA(18:2(9Z,12Z)/18:3(6Z,9Z,12Z)); Phosphate; TG(18:2(9Z,12Z)/18:3(6Z,9Z,12Z)/22:5(7Z,10Z,13Z,16Z,19Z)); Water; gamma-Linolenoyl-CoA

Steps:
1. NADH + Dihydroxyacetone phosphate + Hydrogen Ion => NAD + Glycerol 3-phosphate; catalyst: Glycerol-3-phosphate dehydrogenase [NAD(+)], cytoplasmic (GPD1)
2. Linoleoyl-CoA + Glycerol 3-phosphate => Coenzyme A + LPA(18:2(9Z,12Z)/0:0); catalyst: Dihydroxyacetone phosphate acyltransferase (GNPAT)
3. Transport: LPA(18:2(9Z,12Z)/0:0) [Mitochondrial Outer Membrane] => LPA(18:2(9Z,12Z)/0:0) [Endoplasmic Reticulum Membrane]
4. LPA(18:2(9Z,12Z)/0:0) + gamma-Linolenoyl-CoA => Coenzyme A + PA(18:2(9Z,12Z)/18:3(6Z,9Z,12Z)); catalyst: 1-acyl-sn-glycerol-3-phosphate acyltransferase alpha (AGPAT1)
5. PA(18:2(9Z,12Z)/18:3(6Z,9Z,12Z)) + Water => DG(18:2(9Z,12Z)/18:3(6Z,9Z,12Z)/0:0) + Phosphate; catalyst: Lipin 1 (LPIN1)
6. DG(18:2(9Z,12Z)/18:3(6Z,9Z,12Z)/0:0) + Clupanodonoyl-CoA => TG(18:2(9Z,12Z)/18:3(6Z,9Z,12Z)/22:5(7Z,10Z,13Z,16Z,19Z)) + Coenzyme A; catalyst: Diacylglycerol O-acyltransferase 1 (DGAT1)

Linked pathways:
Glycolysis via Dihydroxyacetone phosphate

Pathway: De Novo Triacylglycerol Biosynthesis TG(18:2(9Z,12Z)/18:3(6Z,9Z,12Z)/22:5(7Z,10Z,13Z,16Z,19Z)) (SMP0075417, PW076433)